# Metabolic pathways - Staphylococcus aureus subsp. aureus VC40 (part 3 of 6)
KEGG pathway suv01100
Organism: Staphylococcus aureus subsp. aureus VC40 (Prokaryotes > Bacteria > Bacilli > Staphylococcus)
Projected from a reference pathway through KEGG orthologs, so not all of it need apply to this organism.

## Fatty acid biosynthesis, initiation (module M00082, complete in this genome)
Step 1: Acetyl-CoA <=> Malonyl-CoA. ATP + Acetyl-CoA + HCO3- <=> ADP + Orthophosphate + Malonyl-CoA (R00742, EC 6.4.1.2). Catalysed by acetyl-CoA carboxylase, biotin carboxylase subunit: SAVC_06880, SAVC_07280; acetyl-CoA carboxylase carboxyl transferase subunit alpha: SAVC_07710; acetyl-CoA carboxylase carboxyl transferase subunit beta: SAVC_07715; acetyl-CoA carboxylase biotin carboxyl carrier protein: SAVC_06885, SAVC_07285.
Step 2: Malonyl-CoA <=> Malonyl-[acyl-carrier protein]. Malonyl-CoA + Acyl-carrier protein <=> CoA + Malonyl-[acyl-carrier protein] (R01626, EC 2.3.1.39). Catalysed by [acyl-carrier-protein] S-malonyltransferase: SAVC_05315.
Step 3: From the substrate of step 1: Acetyl-CoA <=> Acetyl-[acyl-carrier protein]. Reaction R01624. No gene is listed for this step.
Step 4: Acetyl-[acyl-carrier protein] + Malonyl-[acyl-carrier protein] <=> Acetoacetyl-[acp]. Reaction R04355 (SAVC_04090), as in step 1 of module M00083.
  Alternative to steps 3-4: Acetyl-CoA + Malonyl-[acyl-carrier protein] <=> Acetoacetyl-[acp]. Acetyl-CoA + Malonyl-[acyl-carrier protein] <=> Acetoacetyl-[acp] + CoA + CO2 (R10707, EC 2.3.1.180). Catalysed by 3-oxoacyl-[acyl-carrier-protein] synthase III: SAVC_04085.

## UDP-L-FucNAc biosynthesis, UDP-GlcNAc => UDP-L-FucNAc (module M00923, complete in this genome)
Step 1: UDP-N-acetyl-alpha-D-glucosamine <=> UDP-2-acetamido-2,6-dideoxy-beta-L-arabino-hexos-4-ulose. UDP-N-acetyl-alpha-D-glucosamine <=> UDP-2-acetamido-2,6-dideoxy-beta-L-arabino-hexos-4-ulose + H2O (R09697, EC 4.2.1.115). Catalysed by UDP-N-acetylglucosamine 4,6-dehydratase: SAVC_00535.
Step 2: UDP-2-acetamido-2,6-dideoxy-beta-L-arabino-hexos-4-ulose <=> UDP-2-acetamido-2,6-dideoxy-beta-L-lyxo-4-hexulose (R12553, EC 1.1.1.367). Catalysed by UDP-2-acetamido-2,6-beta-L-arabino-hexul-4-ose reductase: SAVC_00540.
Step 3: UDP-2-acetamido-2,6-dideoxy-beta-L-lyxo-4-hexulose <=> UDP-2-acetamido-2,6-dideoxy-beta-L-talose. UDP-2-acetamido-2,6-dideoxy-beta-L-lyxo-4-hexulose + NADPH + H+ <=> UDP-2-acetamido-2,6-dideoxy-beta-L-talose + NADP+ (R12552, EC 1.1.1.367). Catalysed by UDP-2-acetamido-2,6-beta-L-arabino-hexul-4-ose reductase: SAVC_00540.
Step 4: UDP-2-acetamido-2,6-dideoxy-beta-L-talose <=> UDP-N-acetyl-beta-L-fucosamine (R10676, EC 5.1.3.28). Catalysed by UDP-N-acetyl-L-fucosamine synthase: SAVC_00545.

## Proline metabolism (module M00972, complete in this genome)
Step 1: L-Ornithine <=> L-Glutamate 5-semialdehyde. L-Ornithine + 2-Oxoglutarate <=> L-Glutamate 5-semialdehyde + L-Glutamate (R00667, EC 2.6.1.13). Catalysed by ornithine--oxo-acid transaminase: SAVC_00690, rocD (SAVC_03960).
Step 2: L-Glutamate 5-semialdehyde <=> (S)-1-Pyrroline-5-carboxylate. L-Glutamate 5-semialdehyde <=> (S)-1-Pyrroline-5-carboxylate + H2O (R03314). Non-enzymatic.
Step 3: (S)-1-Pyrroline-5-carboxylate <=> L-Proline. L-Proline + NAD+ <=> (S)-1-Pyrroline-5-carboxylate + NADH + H+ (R01248, EC 1.5.1.2). Catalysed by pyrroline-5-carboxylate reductase: SAVC_06765. Alternatively: L-Proline + NADP+ <=> (S)-1-Pyrroline-5-carboxylate + NADPH + H+ (R01251, EC 1.5.1.2). Catalysed by pyrroline-5-carboxylate reductase: SAVC_06765.
Step 4: L-Proline <=> (S)-1-Pyrroline-5-carboxylate. L-Proline + Quinone <=> (S)-1-Pyrroline-5-carboxylate + Hydroquinone (R01253, EC 1.5.5.2). Catalysed by proline dehydrogenase: SAVC_08040.

## Thiamine salvage pathway, HMP/HET => TMP (module M00899, complete in this genome)
Step 1: 5-(2-Hydroxyethyl)-4-methylthiazole <=> 4-Methyl-5-(2-phosphooxyethyl)thiazole. ATP + 5-(2-Hydroxyethyl)-4-methylthiazole <=> ADP + 4-Methyl-5-(2-phosphooxyethyl)thiazole (R04448, EC 2.7.1.50). Catalysed by hydroxyethylthiazole kinase: SAVC_09340.
Step 2: New starting compound: 4-Amino-5-hydroxymethyl-2-methylpyrimidine <=> 4-Amino-2-methyl-5-(phosphooxymethyl)pyrimidine. ATP + 4-Amino-5-hydroxymethyl-2-methylpyrimidine <=> ADP + 4-Amino-2-methyl-5-(phosphooxymethyl)pyrimidine (R03471, EC 2.7.1.49). Catalysed by hydroxymethylpyrimidine/phosphomethylpyrimidine kinase: SAVC_09345.
Step 3: 4-Amino-2-methyl-5-(phosphooxymethyl)pyrimidine <=> 4-Amino-5-hydroxymethyl-2-methylpyrimidine diphosphate. ATP + 4-Amino-2-methyl-5-(phosphooxymethyl)pyrimidine <=> ADP + 4-Amino-5-hydroxymethyl-2-methylpyrimidine diphosphate (R04509, EC 2.7.4.7). Catalysed by hydroxymethylpyrimidine/phosphomethylpyrimidine kinase: SAVC_09345.
Step 4: 4-Amino-5-hydroxymethyl-2-methylpyrimidine diphosphate + 4-Methyl-5-(2-phosphooxyethyl)thiazole <=> Thiamin monophosphate. 4-Amino-5-hydroxymethyl-2-methylpyrimidine diphosphate + 4-Methyl-5-(2-phosphooxyethyl)thiazole <=> Diphosphate + Thiamin monophosphate (R03223, EC 2.5.1.3). Catalysed by thiamine-phosphate pyrophosphorylase: thiE (SAVC_09335).

## C10-C20 isoprenoid biosynthesis, bacteria (module M00364, complete in this genome)
Step 1: Dimethylallyl diphosphate + Isopentenyl diphosphate <=> Geranyl diphosphate. Dimethylallyl diphosphate + Isopentenyl diphosphate <=> Diphosphate + Geranyl diphosphate (R01658, EC 2.5.1.1). Catalysed by geranylgeranyl diphosphate synthase, type II: SAVC_06855.
Step 2: Geranyl diphosphate + Isopentenyl diphosphate <=> trans,trans-Farnesyl diphosphate. Geranyl diphosphate + Isopentenyl diphosphate <=> Diphosphate + trans,trans-Farnesyl diphosphate (R02003, EC 2.5.1.10). Catalysed by geranylgeranyl diphosphate synthase, type II: SAVC_06855.
Step 3: trans,trans-Farnesyl diphosphate + Isopentenyl diphosphate <=> Geranylgeranyl diphosphate. trans,trans-Farnesyl diphosphate + Isopentenyl diphosphate <=> Diphosphate + Geranylgeranyl diphosphate (R02061, EC 2.5.1.29). Catalysed by geranylgeranyl diphosphate synthase, type II: SAVC_06855.

## UDP-Glc biosynthesis, Glc => UDP-Glc (module M00549, complete in this genome)
Step 1: alpha-D-Glucose <=> alpha-D-Glucose 6-phosphate. Reaction R01786 (SAVC_06980), as in step 1 of module M00001.
Step 2: alpha-D-Glucose 6-phosphate <=> D-Glucose 1-phosphate. D-Glucose 1-phosphate <=> alpha-D-Glucose 6-phosphate (R00959, EC 5.4.2.2). Catalysed by phosphoglucomutase: SAVC_11330.
Step 3: D-Glucose 1-phosphate <=> UDP-glucose. UTP + D-Glucose 1-phosphate <=> Diphosphate + UDP-glucose (R00289, EC 2.7.7.9). Catalysed by UTP--glucose-1-phosphate uridylyltransferase: SAVC_11370.

## Betaine biosynthesis, choline => betaine (module M00555, complete in this genome)
Step 1: Choline <=> Betaine aldehyde. Choline + Acceptor <=> Betaine aldehyde + Reduced acceptor (R01025, EC 1.1.99.1). Catalysed by choline dehydrogenase: SAVC_11920.
Step 2: Betaine aldehyde <=> Betaine. Betaine aldehyde + NAD+ + H2O <=> Betaine + NADH + 2 H+ (R02565, EC 1.2.1.8). Catalysed by betaine-aldehyde dehydrogenase: SAVC_11925. Alternatively: Betaine aldehyde + NADP+ + H2O <=> Betaine + NADPH + 2 H+ (R02566, EC 1.2.1.8). Catalysed by betaine-aldehyde dehydrogenase: SAVC_11925.

## Pyruvate oxidation, pyruvate => acetyl-CoA (module M00307, complete in this genome)
Step 1: Pyruvate + Thiamin diphosphate => 2-(alpha-Hydroxyethyl)thiamine diphosphate. Pyruvate + Thiamin diphosphate <=> 2-(alpha-Hydroxyethyl)thiamine diphosphate + CO2 (R00014, EC 1.2.4.1, 2.2.1.6). Catalysed by pyruvate dehydrogenase E1 component subunit alpha: SAVC_04625; pyruvate dehydrogenase E1 component subunit beta: SAVC_04630; acetolactate synthase I/II/III large subunit: SAVC_09150, SAVC_09925; acetolactate synthase I/III small subunit: SAVC_09155.
Step 2: 2-(alpha-Hydroxyethyl)thiamine diphosphate + Enzyme N6-(lipoyl)lysine <=> [Dihydrolipoyllysine-residue acetyltransferase] S-acetyldihydrolipoyllysine + Thiamin diphosphate (R03270, EC 1.2.4.1). Catalysed by pyruvate dehydrogenase E1 component subunit alpha: SAVC_04625; pyruvate dehydrogenase E1 component subunit beta: SAVC_04630.
Step 3: [Dihydrolipoyllysine-residue acetyltransferase] S-acetyldihydrolipoyllysine => Acetyl-CoA + Enzyme N6-(dihydrolipoyl)lysine. Acetyl-CoA + Enzyme N6-(dihydrolipoyl)lysine <=> CoA + [Dihydrolipoyllysine-residue acetyltransferase] S-acetyldihydrolipoyllysine (R02569, EC 2.3.1.12). Catalysed by pyruvate dehydrogenase E2 component (dihydrolipoyllysine-residue acetyltransferase): SAVC_04635.
  Alternative to steps 1-3: Pyruvate <=> Acetyl-CoA. Pyruvate + CoA + NAD+ <=> Acetyl-CoA + CO2 + NADH + H+ (R00209, EC 1.2.1.104). Catalysed by pyruvate dehydrogenase E1 component subunit alpha: SAVC_04625; pyruvate dehydrogenase E1 component subunit beta: SAVC_04630; dihydrolipoyl dehydrogenase: SAVC_04640, SAVC_06840; pyruvate dehydrogenase E2 component (dihydrolipoyllysine-residue acetyltransferase): SAVC_04635. Alternatively: 2 Reduced ferredoxin + Acetyl-CoA + CO2 + 2 H+ <=> 2 Oxidized ferredoxin + Pyruvate + CoA (R01196, EC 1.2.7.11). Catalysed by 2-oxoglutarate/2-oxoacid ferredoxin oxidoreductase subunit alpha: SAVC_05610; 2-oxoglutarate/2-oxoacid ferredoxin oxidoreductase subunit beta: SAVC_05615.
Step 4: Enzyme N6-(dihydrolipoyl)lysine <=> Enzyme N6-(lipoyl)lysine. Reaction R07618 (SAVC_04640, SAVC_06840), as in step 6 of module M00009.

## Arginine biosynthesis, ornithine => arginine (module M00844, complete in this genome)
Step 1: Carbamoyl phosphate + L-Ornithine <=> L-Citrulline. Carbamoyl phosphate + L-Ornithine <=> Orthophosphate + L-Citrulline (R01398, EC 2.1.3.3). Catalysed by ornithine carbamoyltransferase: SAVC_04995, SAVC_12050.
Step 2: L-Citrulline + L-Aspartate <=> N-(L-Arginino)succinate. ATP + L-Citrulline + L-Aspartate <=> AMP + Diphosphate + N-(L-Arginino)succinate (R01954, EC 6.3.4.5). Catalysed by argininosuccinate synthase: SAVC_03980.
Step 3: N-(L-Arginino)succinate <=> L-Arginine + Fumarate. N-(L-Arginino)succinate <=> Fumarate + L-Arginine (R01086, EC 4.3.2.1). Catalysed by argininosuccinate lyase: SAVC_03975.

## Staphyloferrin A biosynthesis, L-ornithine => staphyloferrin A (module M00876, complete in this genome)
Step 1: L-Ornithine <=> D-Ornithine (R00672, EC 5.1.1.12). Catalysed by ornithine racemase: SAVC_09760.
Step 2: D-Ornithine + Citrate <=> N5-Citryl-D-ornithine. D-Ornithine + Citrate + ATP <=> N5-Citryl-D-ornithine + AMP + Diphosphate (R12353, EC 6.3.2.58). Catalysed by D-ornithine---citrate ligase: SAVC_09775.
Step 3: N5-Citryl-D-ornithine + Citrate <=> Staphyloferrin A. N5-Citryl-D-ornithine + Citrate + ATP <=> Staphyloferrin A + AMP + Diphosphate (R12354, EC 6.3.2.57). Catalysed by staphyloferrin A synthase: SAVC_09765.

## Staphylopine biosynthesis, L-histidine => staphylopine (module M00949, complete in this genome)
Step 1: L-Histidine <=> D-Histidine (R12313, EC 5.1.1.24). Catalysed by histidine racemase: SAVC_11220.
Step 2: D-Histidine <=> (2S)-2-Amino-4-{[(1R)-1-carboxy-2-(1H-imidazol-4-yl)ethyl]amino}butanoate. S-Adenosyl-L-methionine + D-Histidine <=> (2S)-2-Amino-4-{[(1R)-1-carboxy-2-(1H-imidazol-4-yl)ethyl]amino}butanoate + 5'-Methylthioadenosine (R12341, EC 2.5.1.152). Catalysed by histidine 2-aminobutanoyltransferase: SAVC_11215.
Step 3: (2S)-2-Amino-4-{[(1R)-1-carboxy-2-(1H-imidazol-4-yl)ethyl]amino}butanoate <=> Staphylopine. Staphylopine + NADP+ + H2O <=> (2S)-2-Amino-4-{[(1R)-1-carboxy-2-(1H-imidazol-4-yl)ethyl]amino}butanoate + Pyruvate + NADPH + H+ (R12237, EC 1.5.1.52). Catalysed by staphylopine/pseudopaline/yersinopine dehydrogenase: SAVC_11210.

## Cysteine biosynthesis, serine => cysteine (module M00021, complete in this genome)
Step 1: L-Serine <=> O-Acetyl-L-serine. L-Serine + Acetyl-CoA <=> O-Acetyl-L-serine + CoA (R00586, EC 2.3.1.30). Catalysed by serine O-acetyltransferase: SAVC_02230.
Step 2: O-Acetyl-L-serine + Hydrogen sulfide <=> L-Cysteine. O-Acetyl-L-serine + Hydrogen sulfide <=> L-Cysteine + Acetate (R00897, EC 2.5.1.47). Catalysed by cysteine synthase: SAVC_02150.

## Phosphate acetyltransferase-acetate kinase pathway, acetyl-CoA => acetate (module M00579, complete in this genome)
Step 1: Acetyl-CoA <=> Acetyl phosphate. Acetyl-CoA + Orthophosphate <=> CoA + Acetyl phosphate (R00230, EC 2.3.1.8). Catalysed by phosphate acetyltransferase: eutD (SAVC_02525).
Step 2: Acetyl phosphate <=> Acetate. ATP + Acetate <=> ADP + Acetyl phosphate (R00315, EC 2.7.2.1). Catalysed by acetate kinase: SAVC_07765.

## UDP-ManNAcA biosynthesis, UDP-GlcNAc => UDP-ManNAcA (module M01014, complete in this genome)
Step 1: UDP-N-acetyl-alpha-D-glucosamine <=> UDP-N-acetyl-D-mannosamine (R00420, EC 5.1.3.14). Catalysed by UDP-N-acetylglucosamine 2-epimerase (non-hydrolysing): SAVC_00590, SAVC_09430.
Step 2: UDP-N-acetyl-D-mannosamine <=> UDP-N-acetyl-D-mannosaminouronate. UDP-N-acetyl-D-mannosamine + 2 NAD+ + H2O <=> UDP-N-acetyl-D-mannosaminouronate + 2 NADH + 2 H+ (R03317, EC 1.1.1.336). Catalysed by UDP-N-acetyl-D-mannosaminuronic acid dehydrogenase: SAVC_00585.

## Histidine biosynthesis, PRPP => histidine (module M00026, partly present)
Step 1: 5-Phospho-alpha-D-ribose 1-diphosphate <=> 1-(5-Phospho-D-ribosyl)-ATP. 1-(5-Phospho-D-ribosyl)-ATP + Diphosphate <=> ATP + 5-Phospho-alpha-D-ribose 1-diphosphate (R01071, EC 2.4.2.17). Catalysed by ATP phosphoribosyltransferase: hisG (SAVC_12270).
Step 2: 1-(5-Phospho-D-ribosyl)-ATP <=> Phosphoribosyl-AMP. 1-(5-Phospho-D-ribosyl)-ATP + H2O <=> Phosphoribosyl-AMP + Diphosphate (R04035, EC 3.6.1.31). Catalysed by phosphoribosyl-AMP cyclohydrolase / phosphoribosyl-ATP pyrophosphohydrolase: SAVC_12235.
Step 3: Phosphoribosyl-AMP <=> 5-(5-Phospho-D-ribosylaminoformimino)-1-(5-phosphoribosyl)-imidazole-4-carboxamide. Phosphoribosyl-AMP + H2O <=> 5-(5-Phospho-D-ribosylaminoformimino)-1-(5-phosphoribosyl)-imidazole-4-carboxamide (R04037, EC 3.5.4.19). Catalysed by phosphoribosyl-AMP cyclohydrolase / phosphoribosyl-ATP pyrophosphohydrolase: SAVC_12235.
Step 4: 5-(5-Phospho-D-ribosylaminoformimino)-1-(5-phosphoribosyl)-imidazole-4-carboxamide <=> N-(5'-Phospho-D-1'-ribulosylformimino)-5-amino-1-(5''-phospho-D-ribosyl)-4-imidazolecarboxamide (R04640, EC 5.3.1.16). Catalysed by phosphoribosylformimino-5-aminoimidazole carboxamide ribotide isomerase: SAVC_12245.
Step 5: N-(5'-Phospho-D-1'-ribulosylformimino)-5-amino-1-(5''-phospho-D-ribosyl)-4-imidazolecarboxamide <=> D-erythro-1-(Imidazol-4-yl)glycerol 3-phosphate. N-(5'-Phospho-D-1'-ribulosylformimino)-5-amino-1-(5''-phospho-D-ribosyl)-4-imidazolecarboxamide + L-Glutamine <=> D-erythro-1-(Imidazol-4-yl)glycerol 3-phosphate + 1-(5'-Phosphoribosyl)-5-amino-4-imidazolecarboxamide + L-Glutamate (R04558, EC 4.3.2.10). Catalysed by imidazole glycerol-phosphate synthase subunit HisF: SAVC_12240; imidazole glycerol-phosphate synthase subunit HisH: hisH (SAVC_12250).
Step 6: D-erythro-1-(Imidazol-4-yl)glycerol 3-phosphate <=> 3-(Imidazol-4-yl)-2-oxopropyl phosphate. D-erythro-1-(Imidazol-4-yl)glycerol 3-phosphate <=> 3-(Imidazol-4-yl)-2-oxopropyl phosphate + H2O (R03457, EC 4.2.1.19). Catalysed by imidazoleglycerol-phosphate dehydratase: hisB (SAVC_12255).
Step 7: 3-(Imidazol-4-yl)-2-oxopropyl phosphate <=> L-Histidinol phosphate. L-Histidinol phosphate + 2-Oxoglutarate <=> 3-(Imidazol-4-yl)-2-oxopropyl phosphate + L-Glutamate (R03243, EC 2.6.1.9). Catalysed by histidinol-phosphate aminotransferase: SAVC_03250, SAVC_12260.
Step 8: L-Histidinol phosphate <=> L-Histidinol. Reaction R03013. No gene is listed for this step.
Step 9: L-Histidinol <=> L-Histidinal. L-Histidinol + NAD+ <=> L-Histidinal + NADH + H+ (R03012, EC 1.1.1.23). Catalysed by histidinol dehydrogenase: SAVC_12265.
Step 10: L-Histidinal <=> L-Histidine. L-Histidinal + H2O + NAD+ <=> L-Histidine + NADH + H+ (R01163, EC 1.1.1.23). Catalysed by histidinol dehydrogenase: SAVC_12265.

## Heme biosynthesis, plants and bacteria, glutamate => heme (module M00121, partly present)
Step 1: L-Glutamate <=> L-Glutamyl-tRNA(Glu). tRNA(Glu) + L-Glutamate + ATP <=> L-Glutamyl-tRNA(Glu) + Diphosphate + AMP (R05578, EC 6.1.1.24). Catalysed by nondiscriminating glutamyl-tRNA synthetase: gltX (SAVC_02225).
Step 2: L-Glutamyl-tRNA(Glu) <=> (S)-4-Amino-5-oxopentanoate. Reaction R04109 (hemA), as in step 1 of module M00926.
Step 3: (S)-4-Amino-5-oxopentanoate <=> 5-Aminolevulinate. Reaction R02272 (SAVC_07545, SAVC_08575), as in step 2 of module M00926.
Step 4: 5-Aminolevulinate <=> Porphobilinogen. Reaction R00036 (SAVC_07550), as in step 3 of module M00926.
Step 5: Porphobilinogen <=> Hydroxymethylbilane. Reaction R00084 (hemC), as in step 4 of module M00926.
Step 6: Hydroxymethylbilane <=> Uroporphyrinogen III. Reaction R03165 (SAVC_07555), as in step 5 of module M00926.
Step 7: Uroporphyrinogen III <=> Coproporphyrinogen III. Reaction R03197 (hemE), as in step 6 of module M00926.
Step 8: Coproporphyrinogen III <=> Protoporphyrinogen IX. Reaction R03220 or R06895. No gene is listed for this step.
Step 9: Protoporphyrinogen IX <=> Protoporphyrin. Protoporphyrinogen IX + 3 Oxygen <=> Protoporphyrin + 3 Hydrogen peroxide (R03222, EC 1.3.3.4). Catalysed by protoporphyrinogen/coproporphyrinogen III oxidase: SAVC_08390.
Step 10: Protoporphyrin <=> Heme. Protoporphyrin + Fe2+ <=> Heme + 2 H+ (R00310, EC 4.98.1.1). Catalysed by protoporphyrin/coproporphyrin ferrochelatase: SAVC_08395.

## Lysine biosynthesis, acetyl-DAP pathway, aspartate => lysine (module M00525, partly present)
Step 1: L-Aspartate <=> 4-Phospho-L-aspartate. Reaction R00480 (SAVC_05875, SAVC_06210), as in step 1 of module M00017.
Step 2: 4-Phospho-L-aspartate <=> L-Aspartate 4-semialdehyde. Reaction R02291 (SAVC_06215), as in step 2 of module M00017.
Step 3: L-Aspartate 4-semialdehyde <=> (2S,4S)-4-Hydroxy-2,3,4,5-tetrahydrodipicolinate. L-Aspartate 4-semialdehyde + Pyruvate <=> (2S,4S)-4-Hydroxy-2,3,4,5-tetrahydrodipicolinate + H2O (R10147, EC 4.3.3.7). Catalysed by 4-hydroxy-tetrahydrodipicolinate synthase: SAVC_06220.
Step 4: (2S,4S)-4-Hydroxy-2,3,4,5-tetrahydrodipicolinate <=> 2,3,4,5-Tetrahydrodipicolinate. 2,3,4,5-Tetrahydrodipicolinate + NAD+ + H2O <=> (2S,4S)-4-Hydroxy-2,3,4,5-tetrahydrodipicolinate + NADH + H+ (R04198, EC 1.17.1.8). Catalysed by 4-hydroxy-tetrahydrodipicolinate reductase: SAVC_06225. Alternatively: 2,3,4,5-Tetrahydrodipicolinate + NADP+ + H2O <=> (2S,4S)-4-Hydroxy-2,3,4,5-tetrahydrodipicolinate + NADPH + H+ (R04199, EC 1.17.1.8). Catalysed by 4-hydroxy-tetrahydrodipicolinate reductase: SAVC_06225.
Step 5: 2,3,4,5-Tetrahydrodipicolinate <=> N-Acetyl-L-2-amino-6-oxopimelate. 2,3,4,5-Tetrahydrodipicolinate + Acetyl-CoA + H2O <=> N-Acetyl-L-2-amino-6-oxopimelate + CoA (R04364, EC 2.3.1.89). Catalysed by tetrahydrodipicolinate N-acetyltransferase: SAVC_06230.
Step 6: N-Acetyl-L-2-amino-6-oxopimelate <=> N6-Acetyl-LL-2,6-diaminoheptanedioate. N6-Acetyl-LL-2,6-diaminoheptanedioate + 2-Oxoglutarate <=> N-Acetyl-L-2-amino-6-oxopimelate + L-Glutamate (R04467, EC 2.6.1.-). Catalysed by aminotransferase: SAVC_04415.
Step 7: N6-Acetyl-LL-2,6-diaminoheptanedioate <=> LL-2,6-Diaminoheptanedioate. Reaction R02733. No gene is listed for this step.
Step 8: LL-2,6-Diaminoheptanedioate <=> meso-2,6-Diaminoheptanedioate. Reaction R02735. No gene is listed for this step.
Step 9: meso-2,6-Diaminoheptanedioate <=> L-Lysine. meso-2,6-Diaminoheptanedioate <=> L-Lysine + CO2 (R00451, EC 4.1.1.20). Catalysed by diaminopimelate decarboxylase: SAVC_06245.

## Pimeloyl-ACP biosynthesis, BioC-BioH pathway, malonyl-ACP => pimeloyl-ACP (module M00572, partly present)
Step 1: Malonyl-[acyl-carrier protein] <=> Malonyl-[acp] methyl ester. Reaction R09543. No gene is listed for this step.
Step 2: Malonyl-[acp] methyl ester <=> 3-Ketoglutaryl-[acp] methyl ester. Malonyl-[acp] methyl ester + Malonyl-[acyl-carrier protein] <=> 3-Ketoglutaryl-[acp] methyl ester + CO2 + Acyl-carrier protein (R10115, EC 2.3.1.179). Catalysed by 3-oxoacyl-[acyl-carrier-protein] synthase II: SAVC_04090.
Step 3: 3-Ketoglutaryl-[acp] methyl ester <=> 3-Hydroxyglutaryl-[acp] methyl ester. 3-Ketoglutaryl-[acp] methyl ester + NADPH + H+ <=> 3-Hydroxyglutaryl-[acp] methyl ester + NADP+ (R10116, EC 1.1.1.100). Catalysed by 3-oxoacyl-[acyl-carrier protein] reductase: SAVC_05320, SAVC_05565.
Step 4: 3-Hydroxyglutaryl-[acp] methyl ester <=> Enoylglutaryl-[acp] methyl ester. 3-Hydroxyglutaryl-[acp] methyl ester <=> Enoylglutaryl-[acp] methyl ester + H2O (R10117, EC 4.2.1.59). Catalysed by 3-hydroxyacyl-[acyl-carrier-protein] dehydratase: fabZ.
Step 5: Enoylglutaryl-[acp] methyl ester <=> Glutaryl-[acp] methyl ester. Enoylglutaryl-[acp] methyl ester + NADPH + H+ <=> Glutaryl-[acp] methyl ester + NADP+ (R10118, EC 1.3.1.10). Catalysed by enoyl-[acyl-carrier protein] reductase I: SAVC_04220.
Step 6: Glutaryl-[acp] methyl ester <=> 3-Ketopimeloyl-[acp] methyl ester. Glutaryl-[acp] methyl ester + Malonyl-[acyl-carrier protein] <=> 3-Ketopimeloyl-[acp] methyl ester + CO2 + Acyl-carrier protein (R10119, EC 2.3.1.179). Catalysed by 3-oxoacyl-[acyl-carrier-protein] synthase II: SAVC_04090.
Step 7: 3-Ketopimeloyl-[acp] methyl ester <=> 3-Hydroxypimeloyl-[acp] methyl ester. 3-Ketopimeloyl-[acp] methyl ester + NADPH + H+ <=> 3-Hydroxypimeloyl-[acp] methyl ester + NADP+ (R10120, EC 1.1.1.100). Catalysed by 3-oxoacyl-[acyl-carrier protein] reductase: SAVC_05320, SAVC_05565.
Step 8: 3-Hydroxypimeloyl-[acp] methyl ester <=> Enoylpimeloyl-[acp] methyl ester. 3-Hydroxypimeloyl-[acp] methyl ester <=> Enoylpimeloyl-[acp] methyl ester + H2O (R10121, EC 4.2.1.59). Catalysed by 3-hydroxyacyl-[acyl-carrier-protein] dehydratase: fabZ.
Step 9: Enoylpimeloyl-[acp] methyl ester <=> Pimeloyl-[acyl-carrier protein] methyl ester. Enoylpimeloyl-[acp] methyl ester + NADPH + H+ <=> Pimeloyl-[acyl-carrier protein] methyl ester + NADP+ (R10122, EC 1.3.1.10). Catalysed by enoyl-[acyl-carrier protein] reductase I: SAVC_04220.
Step 10: Pimeloyl-[acyl-carrier protein] methyl ester <=> Pimeloyl-[acyl-carrier protein]. Reaction R09725. No gene is listed for this step.

## Siroheme biosynthesis, glutamyl-tRNA => siroheme (module M00846, partly present)
Step 1: L-Glutamyl-tRNA(Glu) <=> (S)-4-Amino-5-oxopentanoate. Reaction R04109 (hemA), as in step 1 of module M00926.
Step 2: (S)-4-Amino-5-oxopentanoate <=> 5-Aminolevulinate. Reaction R02272 (SAVC_07545, SAVC_08575), as in step 2 of module M00926.
Step 3: 5-Aminolevulinate <=> Porphobilinogen. Reaction R00036 (SAVC_07550), as in step 3 of module M00926.
Step 4: Porphobilinogen <=> Hydroxymethylbilane. Reaction R00084 (hemC), as in step 4 of module M00926.
Step 5: Hydroxymethylbilane <=> Uroporphyrinogen III. Reaction R03165 (SAVC_07555), as in step 5 of module M00926.
Step 6: Uroporphyrinogen III <=> Precorrin 2. 2 S-Adenosyl-L-methionine + Uroporphyrinogen III <=> 2 S-Adenosyl-L-homocysteine + Precorrin 2 (R03194, EC 2.1.1.107). Catalysed by uroporphyrin-III C-methyltransferase: SAVC_10860.
Step 7: Precorrin 2 <=> Sirohydrochlorin. Precorrin 2 + NAD+ <=> Sirohydrochlorin + NADH + H+ (R03947, EC 1.3.1.76). Catalysed by precorrin-2 dehydrogenase: SAVC_11960.
Step 8: Sirohydrochlorin <=> Siroheme. Reaction R02864. No gene is listed for this step.

## De novo pyrimidine biosynthesis, glutamine (+ PRPP) => UMP (module M00051, partly present)
Step 1: L-Glutamine <=> Carbamoyl phosphate. 2 ATP + L-Glutamine + HCO3- + H2O <=> 2 ADP + Orthophosphate + L-Glutamate + Carbamoyl phosphate (R00575, EC 6.3.5.5). Catalysed by carbamoyl-phosphate synthase large subunit: carB (SAVC_05180); carbamoyl-phosphate synthase small subunit: SAVC_05175.
Step 2: Carbamoyl phosphate <=> N-Carbamoyl-L-aspartate. Carbamoyl phosphate + L-Aspartate <=> Orthophosphate + N-Carbamoyl-L-aspartate (R01397, EC 2.1.3.2). Catalysed by aspartate carbamoyltransferase catalytic subunit: pyrB (SAVC_05165).
Step 3: N-Carbamoyl-L-aspartate <=> (S)-Dihydroorotate. (S)-Dihydroorotate + H2O <=> N-Carbamoyl-L-aspartate (R01993, EC 3.5.2.3). Catalysed by dihydroorotase: pyrC (SAVC_05170).
Step 4: (S)-Dihydroorotate <=> Orotate. (S)-Dihydroorotate + Fumarate <=> Orotate + Succinate (R01867, EC 1.3.98.1). Catalysed by dihydroorotate dehydrogenase (fumarate): SAVC_11825.
Step 5: Orotate + 5-Phospho-alpha-D-ribose 1-diphosphate <=> Orotidine 5'-phosphate. Orotidine 5'-phosphate + Diphosphate <=> Orotate + 5-Phospho-alpha-D-ribose 1-diphosphate (R01870, EC 2.4.2.10). Catalysed by orotate phosphoribosyltransferase: pyrE (SAVC_05190).
Step 6: Orotidine 5'-phosphate <=> UMP. Orotidine 5'-phosphate <=> UMP + CO2 (R00965, EC 4.1.1.23). Catalysed by orotidine-5'-phosphate decarboxylase: SAVC_05185.

## C5 isoprenoid biosynthesis, mevalonate pathway (module M00095, partly present)
Step 1: Acetyl-CoA <=> Acetoacetyl-CoA. 2 Acetyl-CoA <=> CoA + Acetoacetyl-CoA (R00238, EC 2.3.1.16, 2.3.1.9). Catalysed by acetyl-CoA C-acetyltransferase: SAVC_01520, SAVC_02465; acetyl-CoA acyltransferase: SAVC_00895.
Step 2: Acetoacetyl-CoA + Acetyl-CoA <=> (S)-3-Hydroxy-3-methylglutaryl-CoA. (S)-3-Hydroxy-3-methylglutaryl-CoA + CoA <=> Acetyl-CoA + H2O + Acetoacetyl-CoA (R01978, EC 2.3.3.10). Catalysed by hydroxymethylglutaryl-CoA synthase: SAVC_11610.
Step 3: (S)-3-Hydroxy-3-methylglutaryl-CoA <=> (R)-Mevalonate. Reaction R02082. No gene is listed for this step.
Step 4: (R)-Mevalonate <=> (R)-5-Phosphomevalonate. ATP + (R)-Mevalonate <=> ADP + (R)-5-Phosphomevalonate (R02245, EC 2.7.1.36). Catalysed by mevalonate kinase: SAVC_02535.
Step 5: (R)-5-Phosphomevalonate <=> (R)-5-Diphosphomevalonate. ATP + (R)-5-Phosphomevalonate <=> ADP + (R)-5-Diphosphomevalonate (R03245, EC 2.7.4.2). Catalysed by phosphomevalonate kinase: SAVC_02545.
Step 6: (R)-5-Diphosphomevalonate <=> Isopentenyl diphosphate. ATP + (R)-5-Diphosphomevalonate <=> ADP + Orthophosphate + Isopentenyl diphosphate + CO2 (R01121, EC 4.1.1.33). Catalysed by diphosphomevalonate decarboxylase: SAVC_02540.
Step 7: Isopentenyl diphosphate <=> Dimethylallyl diphosphate (R01123, EC 5.3.3.2). Catalysed by isopentenyl-diphosphate Delta-isomerase: SAVC_10590.

## Cysteine biosynthesis, methionine => cysteine (module M00609, partly present)
Step 1: L-Methionine <=> S-Adenosyl-L-methionine. Orthophosphate + Diphosphate + S-Adenosyl-L-methionine <=> ATP + L-Methionine + H2O (R00177, EC 2.5.1.6). Catalysed by S-adenosylmethionine synthetase: SAVC_08160.
Step 2: S-Adenosyl-L-methionine <=> S-Adenosyl-L-homocysteine. Reaction R10404. No gene is listed for this step.
Step 3: S-Adenosyl-L-homocysteine <=> S-Ribosyl-L-homocysteine. S-Adenosyl-L-homocysteine + H2O <=> S-Ribosyl-L-homocysteine + Adenine (R00194, EC 3.2.2.9). Catalysed by adenosylhomocysteine nucleosidase: SAVC_07250.
Step 4: S-Ribosyl-L-homocysteine <=> L-Homocysteine. S-Ribosyl-L-homocysteine <=> (S)-4,5-Dihydroxypentane-2,3-dione + L-Homocysteine (R01291, EC 4.4.1.21). Catalysed by S-ribosylhomocysteine lyase: SAVC_09545.
Step 5: L-Homocysteine <=> L-Cystathionine. O-Acetyl-L-serine + L-Homocysteine <=> L-Cystathionine + Acetate (R10305, EC 2.5.1.134). Catalysed by cystathionine beta-synthase (O-acetyl-L-serine): SAVC_01885.
Step 6: L-Cystathionine <=> L-Cysteine. L-Cystathionine + H2O <=> L-Cysteine + Ammonia + 2-Oxobutanoate (R01001, EC 4.4.1.1). Catalysed by cystathionine gamma-lyase / homocysteine desulfhydrase: SAVC_01890.

## Pyrimidine deoxyribonucleotide biosynthesis, UDP => dTTP (module M00938, partly present)
Step 1: UDP <=> dUDP. Reaction R02018 (SAVC_03290, nrdF), as in step 7 of module M00053.
Step 2: dUDP <=> dUTP. Reaction R02331 (ndk), as in step 8 of module M00053.
Step 3: dUTP <=> dUMP. Reaction R02100. No gene is listed for this step.
Step 4: dUMP <=> dTMP. dUMP + 5,10-Methylenetetrahydrofolate <=> Dihydrofolate + dTMP (R02101, EC 2.1.1.45). Catalysed by thymidylate synthase: thyA (SAVC_06385).
Step 5: dTMP <=> dTDP. ATP + dTMP <=> ADP + dTDP (R02094, EC 2.7.4.9). Catalysed by dTMP kinase: tmk (SAVC_01995).
Step 6: dTDP <=> dTTP. ATP + dTDP <=> ADP + dTTP (R02093, EC 2.7.4.6). Catalysed by nucleoside-diphosphate kinase: ndk.

## Methylcitrate cycle (module M00982, partly present)
Step 1: Oxaloacetate + Propanoyl-CoA <=> 2-Methylcitrate. 2-Methylcitrate + CoA <=> Propanoyl-CoA + Oxaloacetate + H2O (R00931, EC 2.3.3.5). Catalysed by 2-methylcitrate synthase: SAVC_07680.
Step 2: 2-Methylcitrate <=> 2-Methyl-trans-aconitate. Reaction R11263. No gene is listed for this step.
Step 3: 2-Methyl-trans-aconitate <=> (Z)-But-2-ene-1,2,3-tricarboxylate. Reaction R11264. No gene is listed for this step.
Step 4: (Z)-But-2-ene-1,2,3-tricarboxylate <=> (2S,3R)-3-Hydroxybutane-1,2,3-tricarboxylate. (2S,3R)-3-Hydroxybutane-1,2,3-tricarboxylate <=> (Z)-But-2-ene-1,2,3-tricarboxylate + H2O (R04425, EC 4.2.1.99). Catalysed by aconitate hydratase A / 2-methylisocitrate dehydratase: SAVC_05995.
Step 5: (2S,3R)-3-Hydroxybutane-1,2,3-tricarboxylate <=> Succinate. Reaction R00409. No gene is listed for this step.
Step 6: Succinate <=> Fumarate. Reaction R02164 (sdhA, sdhB, SAVC_04900), as in step 8 of module M00009.
Step 7: Fumarate <=> (S)-Malate. Reaction R01082 (fumC), as in step 9 of module M00009.
Step 8: (S)-Malate <=> Oxaloacetate. Reaction R00361 (SAVC_10695, SAVC_11900), as in step 10 of module M00009.

## Ornithine biosynthesis, glutamate => ornithine (module M00028, partly present)
Step 1: L-Glutamate <=> N-Acetyl-L-glutamate. Acetyl-CoA + L-Glutamate <=> CoA + N-Acetyl-L-glutamate (R00259, EC 2.3.1.1). Catalysed by glutamate N-acetyltransferase / amino-acid N-acetyltransferase: argJ (SAVC_00680).
Step 2: N-Acetyl-L-glutamate <=> N-Acetyl-L-glutamate 5-phosphate. ATP + N-Acetyl-L-glutamate <=> ADP + N-Acetyl-L-glutamate 5-phosphate (R02649, EC 2.7.2.8). Catalysed by acetylglutamate kinase: SAVC_00675.
Step 3: N-Acetyl-L-glutamate 5-phosphate <=> N-Acetyl-L-glutamate 5-semialdehyde. N-Acetyl-L-glutamate 5-semialdehyde + Orthophosphate + NADP+ <=> N-Acetyl-L-glutamate 5-phosphate + NADPH + H+ (R03443, EC 1.2.1.38). Catalysed by N-acetyl-gamma-glutamyl-phosphate reductase: argC (SAVC_00685).
Step 4: N-Acetyl-L-glutamate 5-semialdehyde <=> N-Acetylornithine. Reaction R02283. No gene is listed for this step.
Step 5: N-Acetylornithine <=> L-Ornithine. N-Acetylornithine + L-Glutamate <=> L-Ornithine + N-Acetyl-L-glutamate (R02282, EC 2.3.1.35). Catalysed by glutamate N-acetyltransferase / amino-acid N-acetyltransferase: argJ.

## Phenylalanine biosynthesis, chorismate => phenylpyruvate => phenylalanine (module M00024, partly present)
Step 1: Chorismate <=> Prephenate (R01715, EC 5.4.99.5). Catalysed by chorismate mutase: SAVC_07460; 3-deoxy-7-phosphoheptulonate synthase / chorismate mutase: SAVC_07895.
Step 2: Prephenate <=> Phenylpyruvate. Prephenate <=> Phenylpyruvate + H2O + CO2 (R01373, EC 4.2.1.51). Catalysed by prephenate dehydratase: SAVC_08840.
Step 3: Phenylpyruvate <=> L-Phenylalanine. L-Phenylalanine + 2-Oxoglutarate <=> Phenylpyruvate + L-Glutamate (R00694, EC 2.6.1.9). Catalysed by histidinol-phosphate aminotransferase: SAVC_03250, SAVC_12260.

## Tyrosine biosynthesis, chorismate => HPP => tyrosine (module M00025, partly present)
Step 1: Chorismate <=> Prephenate. Reaction R01715 (SAVC_07460, SAVC_07895), as in step 1 of module M00024.
Step 2: Prephenate <=> 3-(4-Hydroxyphenyl)pyruvate. Prephenate + NAD+ <=> 3-(4-Hydroxyphenyl)pyruvate + CO2 + NADH + H+ (R01728, EC 1.3.1.12). Catalysed by prephenate dehydrogenase: SAVC_06075.
Step 3: 3-(4-Hydroxyphenyl)pyruvate <=> L-Tyrosine. L-Tyrosine + 2-Oxoglutarate <=> 3-(4-Hydroxyphenyl)pyruvate + L-Glutamate (R00734, EC 2.6.1.9). Catalysed by histidinol-phosphate aminotransferase: SAVC_03250, SAVC_12260.

## Isoleucine biosynthesis, pyruvate => 2-oxobutanoate (module M00535, partly present)
Step 1: Pyruvate <=> (R)-2-Methylmalate. Reaction R07399. No gene is listed for this step.
Step 2: (R)-2-Methylmalate <=> 2-Methylmaleate. (R)-2-Methylmalate <=> 2-Methylmaleate + H2O (R03896, EC 4.2.1.35). Catalysed by 3-isopropylmalate/(R)-2-methylmalate dehydratase large subunit: SAVC_09175; 3-isopropylmalate/(R)-2-methylmalate dehydratase small subunit: leuD.
Step 3: 2-Methylmaleate <=> D-erythro-3-Methylmalate. 2-Methylmaleate + H2O <=> D-erythro-3-Methylmalate (R03898, EC 4.2.1.35). Catalysed by 3-isopropylmalate/(R)-2-methylmalate dehydratase large subunit: SAVC_09175; 3-isopropylmalate/(R)-2-methylmalate dehydratase small subunit: leuD.
Step 4: D-erythro-3-Methylmalate <=> 2-Oxobutanoate. 2-Oxobutanoate + CO2 + NADH + H+ <=> D-erythro-3-Methylmalate + NAD+ (R00994, EC 1.1.1.85). Catalysed by 3-isopropylmalate dehydrogenase: SAVC_09170.
